Pathway: Nitrogen cycle - Microbacterium sp. Clip185
KEGG pathway mcli01310
Organism: Microbacterium sp. Clip185 (Prokaryotes > Bacteria > Actinomycetota > Microbacterium)
The steps and any description are KEGG's general ones. This genome's genes are matched to them by orthology.
Only part of this genome's gene assignments is listed here.
Class: Pathway map

[Reactions]
  Nitrate => Nitrite. Nitrite + Acceptor + H2O <=> Nitrate + Reduced acceptor (R00798, EC 1.7.99.-). Catalysed by nitrate reductase / nitrite oxidoreductase, beta subunit: narH (PQV94_12095); nitrate reductase gamma subunit: narI (PQV94_12105).
  Nitrate => Nitrite. Nitrate + Hydroquinone <=> Nitrite + Quinone + H2O (R09497, EC 1.7.5.1). Catalysed by nitrate reductase / nitrite oxidoreductase, beta subunit: narH; nitrate reductase gamma subunit: narI.
